Biotin metabolism in Cutibacterium avidum
Subsystem of 33010.11 (emmamglass/PATHGENN), a genome-scale metabolic model of Cutibacterium avidum. It holds 6 reactions and 7 genes.
The model file names no subsystems; reactions are grouped by the subsystem or pathway that their identifiers have in BiGG, VMH, KEGG or MetaCyc, so a group may be only a fragment of its pathway.
Identifiers like wci:WS105_0555 are KEGG genes, often of other species, which seem to stand in for this genome's matching genes.

1. Biotin:CoA ligase (AMP-forming) (rxn00792_c), EC 6.2.1.11, 6.3.4.10, 6.3.4.11
   BIOT + ATP -> Biotinyl-5-AMP + PPi  (cytosol)
   Genes: wci:WS105_0555 or pra:PALO_02420

2. Biotinyl-5'-AMP:apo-[carboxylase] ligase (AMP-forming) (rxn06864_c), EC 6.3.4.10, 6.3.4.11, 6.3.4.15
   Apo-[carboxylase] + Biotinyl-5-AMP <-> Holo-[carboxylase] + AMP + 2 H+  (cytosol)
   Genes: wci:WS105_0555 or pra:PALO_02420

3. S-Adenosyl-L-Methionine:Malonyl-Coa O-Methyltransferase (rxn16385_c), EC 2.1.1.197
   S-Adenosyl-L-methionine + Malonyl-CoA <-> Malonyl-CoA methyl ester + S-Adenosyl-homocysteine  (cytosol)
   Genes: tni:TVNIR_0192

4. 6-Carboxyhexanoyl-Coa:L-Alanine C-Carboxyhexanoyltransferase (Decarboxylating) (rxn02297_c), EC 2.3.1.47
   Pimeloyl-CoA + L-Alanine + H+ <-> 8-Amino-7-oxononanoate + CoA + CO2  (cytosol)
   Genes: pra:PALO_01675

5. 7,8-diaminonanoate transaminase (rxn27779_c), EC 2.6.1.62
   8-Amino-7-oxononanoate + S-Adenosyl-L-methionine <-> 7-8-Diaminononanoate + S-Adenosyl-4-methylthio-2-oxobutanoate  (cytosol)
   Genes: pra:PALO_06210

6. 7,8-Diaminononanoate:carbon-dioxide cyclo-ligase (rxn27785_c), EC 6.3.3.3
   ATP + CO2 + 7-8-Diaminononanoate -> Dethiobiotin + ADP + Phosphate + 3 H+  (cytosol)
   Genes: sgl:SG1466 or pra:PALO_06205